Starch and sucrose metabolism in Neisseria flavescens SK114
Subsystem of AGORA2 Neisseria flavescens SK114, a genome-scale metabolic model of Neisseria flavescens SK114, version 2.01. It holds 7 reactions and 4 genes.
Reactions are grouped by the subsystem they have in other AGORA2 strains.

- Maltose + maltotriose -> D-glucose + Maltotetraose in the cytoplasm. Amylomaltase (maltotriose) (EC 2.4.1.25), encoded by g.2606.peg.760.
- Maltose + phosphate <-> beta D-Glucose 1-phosphate + D-glucose in the cytoplasm. Maltose phosphorylase (EC 2.4.1.8), encoded by g.2606.peg.392 and g.2606.peg.392.
- phosphate + Trehalose <-> beta D-Glucose 1-phosphate + D-glucose in the cytoplasm. alpha,alpha-Trehalose:orthophosphate beta-D-glucosyltransferase (EC 2.4.1.64), encoded by g.2606.peg.392 and g.2606.peg.392.
- Maltose + Maltotetraose -> D-glucose + maltopentaose in the cytoplasm. Amylomaltase (maltotetraose) (EC 2.4.1.25), encoded by g.2606.peg.760.
- Maltose + maltopentaose -> D-glucose + Maltohexaose in the cytoplasm. Amylomaltase (maltopentaose) (EC 2.4.1.25), encoded by g.2606.peg.760.
- Maltose + Maltohexaose -> D-glucose + maltoheptaose in the cytoplasm. Amylomaltase (maltohexaose) (EC 2.4.1.25), encoded by g.2606.peg.760.
- Glycogen + phosphate -> D-Glucose 1-phosphate in the cytoplasm. glycogen phosphorylase, encoded by g.2606.peg.351 or g.2606.peg.927.